One subsystem of Generated by homology with MetaCyc database (JunGeng/Microbiota-D3), a genome-scale metabolic model of an organism or community that the file does not name: 4 reactions and 5 genes.

1. UDP-N-acetylglucosamine 1-carboxyvinyltransferase;UDP-N-acetylglucosamine enolpyruvyl transferase, EC 2.5.1.7
   phosphoenolpyruvate + UDP-N-acetyl-alpha-D-glucosamine => phosphate + UDP-N-acetyl-alpha-D-glucosamine-enolpyruvate  (system)
   Genes: WP_044928856.1 or WP_143331440.1
   Rhea 18682; KEGG R00660

2. UDP-N-acetylenolpyruvylglucosamine reductase;UDP-N-acetylenolpyruvoylglucosamine reductase, EC 1.3.1.98
   NADPH + H+ + UDP-N-acetyl-alpha-D-glucosamine-enolpyruvate => NADP+ + UDP-N-acetyl-alpha-D-muramate  (system)
   Genes: WP_003527172.1
   Rhea 12250; KEGG R03192

3. UDP-N-acetylmuramatemdashL-alanine ligase;UDP-N-acetylmuramate--L-alanine ligase;UDP-N-acetylmuramoyl--L-alanine ligase, EC 6.3.2.8
   ATP + L-alanine + UDP-N-acetyl-alpha-D-muramate => ADP + UDP-N-acetyl-alpha-D-muramoyl-L-alanine + H+ + phosphate  (system)
   Genes: WP_003529819.1
   Rhea 23373; KEGG R03193

4. UDP-N-acetylmuramoyl-L-alanyl-D-glutamatemdash2,6-diaminopimelate ligase;UDP-N-acetylmuramoyl-L-alanyl-D-glutamate--2,6-diaminopimelate ligase, EC 6.3.2.13
   ATP + meso-diaminopimelate + UDP-N-acetyl-alpha-D-muramoyl-L-alanyl-D-glutamate => ADP + H+ + phosphate + UDP-N-acetyl-alpha-D-muramoyl-L-alanyl-gamma-D-glutamyl-meso-2,6-diaminopimelate  (system)
   Genes: WP_003531406.1
   Rhea 23677; KEGG R02788

Subsystem: UDP-N-acetylmuramoyl-pentapeptide biosynthesis III (meso-diaminopimelate containing)